One subsystem of Allomuricauda_algicola (AuReMe/HoloInteract), a genome-scale metabolic model of Flagellimonas algicola: 3 reactions and 3 genes.

reaction | equation | compartment | EC | gene rule | PMID
magnesium chelatase | ATP + protoporphyrin IX + Mg2+ + H2O -> 3 H+ + Mg-protoporphyrin + phosphate + ADP | cytosol | - | FGG15_RS02405 | -
uroporphyrinogen decarboxylase | uroporphyrinogen-III + 4 H+ -> coproporphyrinogen III + 4 CO2 | cytosol | - | FGG15_RS12130 | -
oxygen-dependent coproporphyrinogen oxidase | coproporphyrinogen III + dioxygen + 2 H+ -> protoporphyrinogen IX + 2 CO2 + 2 H2O | cytosol | - | FGG15_RS12140 | -

Genes: FGG15_RS12140, FGG15_RS02405, FGG15_RS12130

Subsystem: 3,8-divinyl-chlorophyllide a biosynthesis I (aerobic, light-dependent)